One subsystem of Model Exported from COBRA Toolbox (emilpaulitz/PCM), a genome-scale metabolic model of an organism or community that the file does not name: 8 reactions and 10 genes.

reaction | equation | compartment | EC | gene rule | PMID
alpha-D-Glucose 6-phosphate ketol-isomerase | alpha-D-Glucose 6-phosphate <-> 2 H+, proton + beta-D-glucose 6-phosphate | chloroplast | 5.3.1.9, 5.1.3.15 | ATIshikawa_4G32100 | -
D-xylulose-5-phosphate:thiamin diphosphate glycolaldehydetransferase; | ThPP, Thiamine pyrophosphate + 2 H+, proton + Xylulose 5-phosphate <-> Glyceraldehyde 3-phosphate + alpha,beta-Dihydroxyethyl-TPP | chloroplast | 2.2.1.1 | ATIshikawa_2G44460 or ATIshikawa_3G55630 | -
sedoheptulose-7-phosphate:D-glyceraldehyde-3-phosphate glyceronetransferase | 2 H+, proton + Glyceraldehyde 3-phosphate + Sedoheptulose 7-phosphate <-> D-Fructose 6-phosphate + Erythrose 4-phosphate | chloroplast | 2.2.1.2 | ATIshikawa_5G21160 | -
alpha-D-Glucose 6-phosphate ketol-isomerase | alpha-D-Glucose 6-phosphate <-> D-Fructose 6-phosphate | chloroplast | 5.3.1.9 | ATIshikawa_4G32100 | -
D-sedoheptulose-7-phosphate:thiamin diphosphate glycolaldehydetransferase | ThPP, Thiamine pyrophosphate + 2 H+, proton + Sedoheptulose 7-phosphate <-> D-Ribose 5-phosphate + alpha,beta-Dihydroxyethyl-TPP | chloroplast | 2.2.1.1 | ATIshikawa_2G44460 or ATIshikawa_3G55630 | -
D-ribose-5-phosphate aldose-ketose-isomerase | D-Ribose 5-phosphate <-> Ribulose 5-phosphate | chloroplast | 5.3.1.6 | ATIshikawa_3G13840 | -
D-Ribulose-5-phosphate 3-epimerase | Ribulose 5-phosphate <-> Xylulose 5-phosphate | chloroplast | 5.1.3.1 | ATIshikawa_5G59800 | -
beta-D-glucose-6-phosphate:NADP+ 1-oxoreductase | NADP+ + beta-D-glucose 6-phosphate -> NADPH + H+, proton + Glucono-delta-lactone-6-phosphate | chloroplast | 1.1.1.49 | ATIshikawa_1G18280 or ATIshikawa_1G32560 or ATIshikawa_5G20870 or ATIshikawa_5G35950 | -

Subsystem: Oxidative phosphate pentose cycle